Purine catabolism in Mycobacterium abscessus 6G 0212
Subsystem of AGORA2 Mycobacterium abscessus 6G 0212, a genome-scale metabolic model of Mycobacterium abscessus 6G 0212, version 2.01. It holds 13 reactions and 14 genes.
Reactions are grouped by the subsystem they have in other AGORA2 strains.

reaction | equation | compartment | EC | gene rule | PMID
5AIZCDC: 5aizc decarboxylase | 5-amino-1-(5-phospho-D-ribosyl)imidazole-4-carboxylate + H+ → 5-amino-1-(5-phospho-D-ribosyl)imidazole + CO2 | cytoplasm | 4.1.1.21 | (HJ90_RS06790 and HJ90_RS06795) or HJ90_RS06790 or HJ90_RS06795 | -
ADA: Adenosine Deaminase | Adenosine + H2O + H+ → Inosine + Ammonium | cytoplasm | 3.5.4.4 | HJ90_RS06550 | -
PUNP5: Purine-Nucleoside Phosphorylase (Inosine) | Inosine + phosphate ⇌ Hypoxanthine + alpha-D-Ribose 1-phosphate | cytoplasm | 2.4.2.1, 2.4.2.15 | HJ90_RS06600 | -
PUNP6: Purine-Nucleoside Phosphorylase (Deoxyinosine) | Deoxyinosine + phosphate ⇌ 2-Deoxy-D-ribose 1-phosphate + Hypoxanthine | cytoplasm | 2.4.2.1, 2.4.2.4 | HJ90_RS06600 | -
PUNP2: Purine-Nucleoside Phosphorylase (Deoxyadenosine) | 2-deoxyadenosine + phosphate ⇌ 2-Deoxy-D-ribose 1-phosphate + Adenine | cytoplasm | 2.4.2.1 | HJ90_RS06600 | -
PUNP4: Purine-Nucleoside Phosphorylase (Deoxyguanosine) | Deoxyguanosine + phosphate ⇌ 2-Deoxy-D-ribose 1-phosphate + Guanine | cytoplasm | 2.4.2.1, 2.4.2.4 | HJ90_RS06600 | -
GUAD: Guanine Deaminase | Guanine + H2O + H+ → Ammonium + Xanthine | cytoplasm | 3.5.4.3 | HJ90_RS10240 or HJ90_RS10235 or HJ90_RS24555 | -
XPPTr: Xanthine phosphoribosyltransferase, reversible | Diphosphate + Xanthosine 5-phosphate ⇌ 5-Phospho-alpha-D-ribose 1-diphosphate + Xanthine | cytoplasm | 2.4.2.22, 2.4.2.8 | HJ90_RS22230 | -
r0502: Xanthine:NAD+ Oxidoreductase | H2O + NAD+ + Xanthine → H+ + NADH + Urate | cytoplasm | 1.17.1.4 | HJ90_RS10245 and HJ90_RS10250 and HJ90_RS10250 | -
URAOX: urate[c]:oxygen oxidoreductase | H2O + O2 + Urate → 5-Hydroxyisourate + Hydrogen peroxide | cytoplasm | 1.7.3.3 | HJ90_RS10220 or HJ90_RS22265 | -
PUNP3: Purine-Nucleoside Phosphorylase (Guanosine) | Guanosine + phosphate ⇌ Guanine + alpha-D-Ribose 1-phosphate | cytoplasm | 2.4.2.1, 2.4.2.15 | HJ90_RS06600 | -
ADNUC: adenosine hydrolase | Adenosine + H2O → Adenine + D-ribose | cytoplasm | 3.2.2.8 | HJ90_RS06345 | -
ALLTAH: Allantoate amidinohydrolase | allantoate + H2O ⇌ (-)-Ureidoglycolate + Urea | cytoplasm | 3.5.3.4 | HJ90_RS10175 | -

Genes: HJ90_RS06790, HJ90_RS06795, HJ90_RS06550, HJ90_RS06345, HJ90_RS10175, HJ90_RS10240, HJ90_RS10235, HJ90_RS24555, HJ90_RS06600, HJ90_RS10220, HJ90_RS22265, HJ90_RS22230, HJ90_RS10245, HJ90_RS10250